A KEGG organism pathway
Organism: Helicobacter typhlonius (Prokaryotes > Bacteria > Campylobacterota > Helicobacter) (part 1 of 2)
Genes are placed on KEGG's reference pathway by orthology. The organism may not use every step.

Reaction sequence 1
(1) Pyruvate <=> (S)-2-Acetolactate. (S)-2-Acetolactate + CO2 <=> 2 Pyruvate (R00226, EC 2.2.1.6). Catalysed by acetolactate synthase I/II/III large subunit: BN2458_PEG1796; acetolactate synthase I/III small subunit: BN2458_PEG1795.
(2) (S)-2-Acetolactate <=> 3-Hydroxy-3-methyl-2-oxobutanoic acid (R05071, EC 1.1.1.86). Catalysed by ketol-acid reductoisomerase: BN2458_PEG2050.
(3) 3-Hydroxy-3-methyl-2-oxobutanoic acid <=> (R)-2,3-Dihydroxy-3-methylbutanoate. (R)-2,3-Dihydroxy-3-methylbutanoate + NADP+ <=> 3-Hydroxy-3-methyl-2-oxobutanoic acid + NADPH + H+ (R04440, EC 1.1.1.86). Catalysed by ketol-acid reductoisomerase: BN2458_PEG2050.
Alternative to steps 2-3: (S)-2-Acetolactate => (R)-2,3-Dihydroxy-3-methylbutanoate. (R)-2,3-Dihydroxy-3-methylbutanoate + NADP+ <=> (S)-2-Acetolactate + NADPH + H+ (R04439, EC 1.1.1.86). Catalysed by ketol-acid reductoisomerase: BN2458_PEG2050.
(4) (R)-2,3-Dihydroxy-3-methylbutanoate <=> 3-Methyl-2-oxobutanoic acid. (R)-2,3-Dihydroxy-3-methylbutanoate <=> 3-Methyl-2-oxobutanoic acid + H2O (R04441, EC 4.2.1.9). Catalysed by dihydroxy-acid dehydratase: BN2458_PEG0317.
(5) 3-Methyl-2-oxobutanoic acid <=> L-Valine. L-Valine + 2-Oxoglutarate <=> 3-Methyl-2-oxobutanoic acid + L-Glutamate (R01214, EC 2.6.1.42). Catalysed by branched-chain amino acid aminotransferase: BN2458_PEG1494.
(6) New starting compound: 2-Oxobutanoate <=> (S)-2-Aceto-2-hydroxybutanoate. Pyruvate + 2-Oxobutanoate <=> (S)-2-Aceto-2-hydroxybutanoate + CO2 (R08648, EC 2.2.1.6). Catalysed by acetolactate synthase I/II/III large subunit: BN2458_PEG1796; acetolactate synthase I/III small subunit: BN2458_PEG1795.
(7) (S)-2-Aceto-2-hydroxybutanoate <=> (R)-3-Hydroxy-3-methyl-2-oxopentanoate (R05069, EC 1.1.1.86). Catalysed by ketol-acid reductoisomerase: BN2458_PEG2050.
(8) (R)-3-Hydroxy-3-methyl-2-oxopentanoate <=> (R)-2,3-Dihydroxy-3-methylpentanoate. (R)-2,3-Dihydroxy-3-methylpentanoate + NADP+ <=> (R)-3-Hydroxy-3-methyl-2-oxopentanoate + NADPH + H+ (R05068, EC 1.1.1.86). Catalysed by ketol-acid reductoisomerase: BN2458_PEG2050.
(9) (R)-2,3-Dihydroxy-3-methylpentanoate <=> (S)-3-Methyl-2-oxopentanoic acid. (R)-2,3-Dihydroxy-3-methylpentanoate <=> (S)-3-Methyl-2-oxopentanoic acid + H2O (R05070, EC 4.2.1.9). Catalysed by dihydroxy-acid dehydratase: BN2458_PEG0317.
(10) (S)-3-Methyl-2-oxopentanoic acid <=> L-Isoleucine. L-Isoleucine + 2-Oxoglutarate <=> (S)-3-Methyl-2-oxopentanoic acid + L-Glutamate (R02199, EC 2.6.1.42). Catalysed by branched-chain amino acid aminotransferase: BN2458_PEG1494.

Reaction sequence 2
(1) 5-Phospho-alpha-D-ribose 1-diphosphate <=> 1-(5-Phospho-D-ribosyl)-ATP. 1-(5-Phospho-D-ribosyl)-ATP + Diphosphate <=> ATP + 5-Phospho-alpha-D-ribose 1-diphosphate (R01071, EC 2.4.2.17). Catalysed by ATP phosphoribosyltransferase: BN2458_PEG1450.
(2) 1-(5-Phospho-D-ribosyl)-ATP <=> Phosphoribosyl-AMP. 1-(5-Phospho-D-ribosyl)-ATP + H2O <=> Phosphoribosyl-AMP + Diphosphate (R04035, EC 3.6.1.31). Catalysed by phosphoribosyl-AMP cyclohydrolase / phosphoribosyl-ATP pyrophosphohydrolase: BN2458_PEG1492.
(3) Phosphoribosyl-AMP <=> 5-(5-Phospho-D-ribosylaminoformimino)-1-(5-phosphoribosyl)-imidazole-4-carboxamide. Phosphoribosyl-AMP + H2O <=> 5-(5-Phospho-D-ribosylaminoformimino)-1-(5-phosphoribosyl)-imidazole-4-carboxamide (R04037, EC 3.5.4.19). Catalysed by phosphoribosyl-AMP cyclohydrolase / phosphoribosyl-ATP pyrophosphohydrolase: BN2458_PEG1492.
(4) 5-(5-Phospho-D-ribosylaminoformimino)-1-(5-phosphoribosyl)-imidazole-4-carboxamide <=> N-(5'-Phospho-D-1'-ribulosylformimino)-5-amino-1-(5''-phospho-D-ribosyl)-4-imidazolecarboxamide (R04640, EC 5.3.1.16). Catalysed by phosphoribosylformimino-5-aminoimidazole carboxamide ribotide isomerase: BN2458_PEG0297.
(5) N-(5'-Phospho-D-1'-ribulosylformimino)-5-amino-1-(5''-phospho-D-ribosyl)-4-imidazolecarboxamide <=> D-erythro-1-(Imidazol-4-yl)glycerol 3-phosphate. N-(5'-Phospho-D-1'-ribulosylformimino)-5-amino-1-(5''-phospho-D-ribosyl)-4-imidazolecarboxamide + L-Glutamine <=> D-erythro-1-(Imidazol-4-yl)glycerol 3-phosphate + 1-(5'-Phosphoribosyl)-5-amino-4-imidazolecarboxamide + L-Glutamate (R04558, EC 4.3.2.10). Catalysed by imidazole glycerol-phosphate synthase subunit HisF: BN2458_PEG2077; imidazole glycerol-phosphate synthase subunit HisH: BN2458_PEG1537.
(6) D-erythro-1-(Imidazol-4-yl)glycerol 3-phosphate <=> 3-(Imidazol-4-yl)-2-oxopropyl phosphate. D-erythro-1-(Imidazol-4-yl)glycerol 3-phosphate <=> 3-(Imidazol-4-yl)-2-oxopropyl phosphate + H2O (R03457, EC 4.2.1.19). Catalysed by imidazoleglycerol-phosphate dehydratase: BN2458_PEG1979.
(7) 3-(Imidazol-4-yl)-2-oxopropyl phosphate <=> L-Histidinol phosphate. L-Histidinol phosphate + 2-Oxoglutarate <=> 3-(Imidazol-4-yl)-2-oxopropyl phosphate + L-Glutamate (R03243, EC 2.6.1.9). Catalysed by histidinol-phosphate aminotransferase: BN2458_PEG1622.
(8) L-Histidinol phosphate <=> L-Histidinol. L-Histidinol phosphate + H2O <=> L-Histidinol + Orthophosphate (R03013, EC 3.1.3.15). Catalysed by histidinol-phosphatase (PHP family): BN2458_PEG0940.
(9) L-Histidinol <=> L-Histidinal. L-Histidinol + NAD+ <=> L-Histidinal + NADH + H+ (R03012, EC 1.1.1.23). Catalysed by histidinol dehydrogenase: BN2458_PEG1193.
(10) L-Histidinal <=> L-Histidine. L-Histidinal + H2O + NAD+ <=> L-Histidine + NADH + H+ (R01163, EC 1.1.1.23). Catalysed by histidinol dehydrogenase: BN2458_PEG1193.

Reaction sequence 3
(1) L-Glutamate <=> L-Glutamyl-tRNA(Glu). tRNA(Glu) + L-Glutamate + ATP <=> L-Glutamyl-tRNA(Glu) + Diphosphate + AMP (R05578, EC 6.1.1.17). Catalysed by glutamyl-tRNA synthetase: BN2458_PEG0242, BN2458_PEG1530.
(2) L-Glutamyl-tRNA(Glu) <=> (S)-4-Amino-5-oxopentanoate. L-Glutamyl-tRNA(Glu) + NADPH + H+ <=> (S)-4-Amino-5-oxopentanoate + tRNA(Glu) + NADP+ (R04109, EC 1.2.1.70). Catalysed by glutamyl-tRNA reductase: BN2458_PEG1189.
(3) (S)-4-Amino-5-oxopentanoate <=> 5-Aminolevulinate. 5-Aminolevulinate <=> (S)-4-Amino-5-oxopentanoate (R02272, EC 5.4.3.8). Catalysed by glutamate-1-semialdehyde 2,1-aminomutase: BN2458_PEG1918.
(4) 5-Aminolevulinate <=> Porphobilinogen. 2 5-Aminolevulinate <=> Porphobilinogen + 2 H2O (R00036, EC 4.2.1.24). Catalysed by porphobilinogen synthase: BN2458_PEG1257.
(5) Porphobilinogen <=> Hydroxymethylbilane. 4 Porphobilinogen + H2O <=> Hydroxymethylbilane + 4 Ammonia (R00084, EC 2.5.1.61). Catalysed by hydroxymethylbilane synthase: BN2458_PEG1187.
(6) Hydroxymethylbilane <=> Uroporphyrinogen III. Hydroxymethylbilane <=> Uroporphyrinogen III + H2O (R03165, EC 4.2.1.75). Catalysed by uroporphyrinogen-III synthase: BN2458_PEG1197.
(7) Uroporphyrinogen III <=> Coproporphyrinogen III. Uroporphyrinogen III <=> Coproporphyrinogen III + 4 CO2 (R03197, EC 4.1.1.37). Catalysed by uroporphyrinogen decarboxylase: BN2458_PEG0945.
(8) Coproporphyrinogen III <=> Protoporphyrinogen IX. Coproporphyrinogen III + 2 S-Adenosyl-L-methionine <=> Protoporphyrinogen IX + 2 CO2 + 2 L-Methionine + 2 5'-Deoxyadenosine (R06895, EC 1.3.98.3). Catalysed by oxygen-independent coproporphyrinogen III oxidase: BN2458_PEG0228.
(9) Protoporphyrinogen IX => Protoporphyrin. Protoporphyrinogen IX + 3 Acceptor <=> Protoporphyrin + 3 Reduced acceptor (R12605, EC 1.3.99.-). Catalysed by protoporphyrinogen IX oxidase: BN2458_PEG1097.
(10) Protoporphyrin <=> Heme. Protoporphyrin + Fe2+ <=> Heme + 2 H+ (R00310, EC 4.98.1.1). Catalysed by protoporphyrin/coproporphyrin ferrochelatase: BN2458_PEG0189.

Reaction sequence 4
(1) Phosphoenolpyruvate + D-Erythrose 4-phosphate <=> 2-Dehydro-3-deoxy-D-arabino-heptonate 7-phosphate. Phosphoenolpyruvate + D-Erythrose 4-phosphate + H2O <=> 2-Dehydro-3-deoxy-D-arabino-heptonate 7-phosphate + Orthophosphate (R01826, EC 2.5.1.54). Catalysed by 3-deoxy-7-phosphoheptulonate synthase: BN2458_PEG0478.
(2) 2-Dehydro-3-deoxy-D-arabino-heptonate 7-phosphate <=> 3-Dehydroquinate. 2-Dehydro-3-deoxy-D-arabino-heptonate 7-phosphate <=> 3-Dehydroquinate + Orthophosphate (R03083, EC 4.2.3.4). Catalysed by 3-dehydroquinate synthase: BN2458_PEG1803.
(3) 3-Dehydroquinate <=> 3-Dehydroshikimate. 3-Dehydroquinate <=> 3-Dehydroshikimate + H2O (R03084, EC 4.2.1.10). Catalysed by 3-dehydroquinate dehydratase II: BN2458_PEG0253.
(4) 3-Dehydroshikimate <=> Shikimate. Shikimate + NADP+ <=> 3-Dehydroshikimate + NADPH + H+ (R02413, EC 1.1.1.25). Catalysed by shikimate dehydrogenase: BN2458_PEG0137.
(5) Shikimate <=> Shikimate 3-phosphate. ATP + Shikimate <=> ADP + Shikimate 3-phosphate (R02412, EC 2.7.1.71). Catalysed by shikimate kinase: BN2458_PEG1643.
(6) Shikimate 3-phosphate <=> 5-O-(1-Carboxyvinyl)-3-phosphoshikimate. Phosphoenolpyruvate + Shikimate 3-phosphate <=> Orthophosphate + 5-O-(1-Carboxyvinyl)-3-phosphoshikimate (R03460, EC 2.5.1.19). Catalysed by 3-phosphoshikimate 1-carboxyvinyltransferase: BN2458_PEG1230.
(7) 5-O-(1-Carboxyvinyl)-3-phosphoshikimate <=> Chorismate. 5-O-(1-Carboxyvinyl)-3-phosphoshikimate <=> Chorismate + Orthophosphate (R01714, EC 4.2.3.5). Catalysed by chorismate synthase: BN2458_PEG1896.

Reaction sequence 5
(1) Chorismate <=> Anthranilate. Chorismate + Ammonia <=> Anthranilate + Pyruvate + H2O (R00985, EC 4.1.3.27). Catalysed by anthranilate synthase component I: BN2458_PEG0705; anthranilate synthase/phosphoribosyltransferase: BN2458_PEG0706. Alternatively: Chorismate + L-Glutamine <=> Anthranilate + Pyruvate + L-Glutamate (R00986, EC 4.1.3.27). Catalysed by anthranilate synthase component I: BN2458_PEG0705; anthranilate synthase/phosphoribosyltransferase: BN2458_PEG0706.
(2) Anthranilate <=> N-(5-Phospho-D-ribosyl)anthranilate. N-(5-Phospho-D-ribosyl)anthranilate + Diphosphate <=> Anthranilate + 5-Phospho-alpha-D-ribose 1-diphosphate (R01073, EC 2.4.2.18). Catalysed by anthranilate synthase/phosphoribosyltransferase: BN2458_PEG0706.
(3) N-(5-Phospho-D-ribosyl)anthranilate <=> 1-(2-Carboxyphenylamino)-1-deoxy-D-ribulose 5-phosphate (R03509, EC 5.3.1.24). Catalysed by indole-3-glycerol phosphate synthase / phosphoribosylanthranilate isomerase: BN2458_PEG0974.
(4) 1-(2-Carboxyphenylamino)-1-deoxy-D-ribulose 5-phosphate <=> Indoleglycerol phosphate. 1-(2-Carboxyphenylamino)-1-deoxy-D-ribulose 5-phosphate <=> Indoleglycerol phosphate + CO2 + H2O (R03508, EC 4.1.1.48). Catalysed by indole-3-glycerol phosphate synthase: BN2458_PEG0201; indole-3-glycerol phosphate synthase / phosphoribosylanthranilate isomerase: BN2458_PEG0974.
(5) Indoleglycerol phosphate <=> L-Tryptophan. L-Serine + Indoleglycerol phosphate <=> L-Tryptophan + D-Glyceraldehyde 3-phosphate + H2O (R02722, EC 4.2.1.20). Catalysed by tryptophan synthase alpha chain: BN2458_PEG0912; tryptophan synthase beta chain: BN2458_PEG0911.

Reaction sequence 6
(1) L-Aspartate <=> 4-Phospho-L-aspartate. ATP + L-Aspartate <=> ADP + 4-Phospho-L-aspartate (R00480, EC 2.7.2.4). Catalysed by aspartate kinase: BN2458_PEG1631.
(2) 4-Phospho-L-aspartate <=> L-Aspartate 4-semialdehyde. L-Aspartate 4-semialdehyde + Orthophosphate + NADP+ <=> 4-Phospho-L-aspartate + NADPH + H+ (R02291, EC 1.2.1.11). Catalysed by aspartate-semialdehyde dehydrogenase: BN2458_PEG0944.
(3) L-Aspartate 4-semialdehyde <=> L-Homoserine. L-Homoserine + NAD+ <=> L-Aspartate 4-semialdehyde + NADH + H+ (R01773, EC 1.1.1.3). Catalysed by homoserine dehydrogenase: BN2458_PEG0953. Alternatively: L-Homoserine + NADP+ <=> L-Aspartate 4-semialdehyde + NADPH + H+ (R01775, EC 1.1.1.3). Catalysed by homoserine dehydrogenase: BN2458_PEG0953.
(4) L-Homoserine <=> O-Phospho-L-homoserine. ATP + L-Homoserine <=> ADP + O-Phospho-L-homoserine (R01771, EC 2.7.1.39). Catalysed by homoserine kinase: BN2458_PEG0061.
(5) O-Phospho-L-homoserine <=> L-Threonine. O-Phospho-L-homoserine + H2O <=> L-Threonine + Orthophosphate (R01466, EC 4.2.3.1). Catalysed by threonine synthase: BN2458_PEG0578.

Reaction sequence 7
(1) 3-Methyl-2-oxobutanoic acid + Acetyl-CoA <=> alpha-Isopropylmalate. alpha-Isopropylmalate + CoA <=> Acetyl-CoA + 3-Methyl-2-oxobutanoic acid + H2O (R01213, EC 2.3.3.13). Catalysed by 2-isopropylmalate synthase: BN2458_PEG2115.
(2) alpha-Isopropylmalate <=> (2R,3S)-3-Isopropylmalate. alpha-Isopropylmalate <=> 2-Isopropylmaleate + H2O (R03968, EC 4.2.1.33). Catalysed by 3-isopropylmalate/(R)-2-methylmalate dehydratase large subunit: BN2458_PEG2113; 3-isopropylmalate/(R)-2-methylmalate dehydratase small subunit: BN2458_PEG2109. Then: (2R,3S)-3-Isopropylmalate <=> 2-Isopropylmaleate + H2O (R04001, EC 4.2.1.33). Catalysed by 3-isopropylmalate/(R)-2-methylmalate dehydratase large subunit: BN2458_PEG2113; 3-isopropylmalate/(R)-2-methylmalate dehydratase small subunit: BN2458_PEG2109.
(3) (2R,3S)-3-Isopropylmalate => 4-Methyl-2-oxopentanoate. (2R,3S)-3-Isopropylmalate + NAD+ <=> (2S)-2-Isopropyl-3-oxosuccinate + NADH + H+ (R04426, EC 1.1.1.85). Catalysed by 3-isopropylmalate dehydrogenase: BN2458_PEG2108. Then: 4-Methyl-2-oxopentanoate + CO2 <=> (2S)-2-Isopropyl-3-oxosuccinate (R01652). Non-enzymatic.

Reaction sequence 8
(1) L-Serine <=> O-Acetyl-L-serine. L-Serine + Acetyl-CoA <=> O-Acetyl-L-serine + CoA (R00586, EC 2.3.1.30). Catalysed by serine O-acetyltransferase: BN2458_PEG2021.
(2) O-Acetyl-L-serine + Hydrogen sulfide <=> L-Cysteine. O-Acetyl-L-serine + Hydrogen sulfide <=> L-Cysteine + Acetate (R00897, EC 2.5.1.47). Catalysed by cysteine synthase: BN2458_PEG0322, BN2458_PEG0802.

Reaction sequence 9 (genes listed for only part of it)
(1) GTP <=> 2,5-Diamino-6-(5-phospho-D-ribosylamino)pyrimidin-4(3H)-one. GTP + 4 H2O <=> Formate + 2,5-Diamino-6-(5-phospho-D-ribosylamino)pyrimidin-4(3H)-one + 2 Orthophosphate (R00425, EC 3.5.4.25). Catalysed by GTP cyclohydrolase II: BN2458_PEG1250; 3,4-dihydroxy 2-butanone 4-phosphate synthase / GTP cyclohydrolase II: BN2458_PEG0678.
(2) 2,5-Diamino-6-(5-phospho-D-ribosylamino)pyrimidin-4(3H)-one <=> 5-Amino-6-(5'-phosphoribosylamino)uracil. 2,5-Diamino-6-(5-phospho-D-ribosylamino)pyrimidin-4(3H)-one + H2O <=> 5-Amino-6-(5'-phosphoribosylamino)uracil + Ammonia (R03459, EC 3.5.4.26). Catalysed by diaminohydroxyphosphoribosylaminopyrimidine deaminase / 5-amino-6-(5-phosphoribosylamino)uracil reductase: BN2458_PEG1783.
(3) 5-Amino-6-(5'-phosphoribosylamino)uracil <=> 5-Amino-6-(5'-phospho-D-ribitylamino)uracil. 5-Amino-6-(5'-phospho-D-ribitylamino)uracil + NADP+ <=> 5-Amino-6-(5'-phosphoribosylamino)uracil + NADPH + H+ (R03458, EC 1.1.1.193). Catalysed by diaminohydroxyphosphoribosylaminopyrimidine deaminase / 5-amino-6-(5-phosphoribosylamino)uracil reductase: BN2458_PEG1783.
(4) 5-Amino-6-(5'-phospho-D-ribitylamino)uracil <=> 5-Amino-6-(1-D-ribitylamino)uracil. Reaction R07280. No gene is listed for this step.
(5) New starting compound: D-Ribulose 5-phosphate <=> L-3,4-Dihydroxybutan-2-one 4-phosphate. D-Ribulose 5-phosphate <=> L-3,4-Dihydroxybutan-2-one 4-phosphate + Formate (R07281, EC 4.1.99.12). Catalysed by 3,4-dihydroxy 2-butanone 4-phosphate synthase / GTP cyclohydrolase II: BN2458_PEG0678.
(6) 5-Amino-6-(1-D-ribitylamino)uracil + L-3,4-Dihydroxybutan-2-one 4-phosphate <=> 6,7-Dimethyl-8-(D-ribityl)lumazine. 5-Amino-6-(1-D-ribitylamino)uracil + L-3,4-Dihydroxybutan-2-one 4-phosphate <=> 6,7-Dimethyl-8-(D-ribityl)lumazine + 2 H2O + Orthophosphate (R04457, EC 2.5.1.78). Catalysed by 6,7-dimethyl-8-ribityllumazine synthase: BN2458_PEG1243.
(7) 6,7-Dimethyl-8-(D-ribityl)lumazine <=> Riboflavin. 2 6,7-Dimethyl-8-(D-ribityl)lumazine <=> Riboflavin + 5-Amino-6-(1-D-ribitylamino)uracil (R00066, EC 2.5.1.9). Catalysed by riboflavin synthase: BN2458_PEG1975.
(8) Riboflavin <=> FMN. ATP + Riboflavin <=> ADP + FMN (R00549, EC 2.7.1.26). Catalysed by riboflavin kinase / FMN adenylyltransferase: BN2458_PEG0632.
(9) FMN <=> FAD. ATP + FMN <=> Diphosphate + FAD (R00161, EC 2.7.7.2). Catalysed by riboflavin kinase / FMN adenylyltransferase: BN2458_PEG0632.

Reaction sequence 10 (genes listed for only part of it)
(1) D-Glyceraldehyde 3-phosphate + Pyruvate <=> 1-Deoxy-D-xylulose 5-phosphate. Pyruvate + D-Glyceraldehyde 3-phosphate <=> 1-Deoxy-D-xylulose 5-phosphate + CO2 (R05636, EC 2.2.1.7). Catalysed by 1-deoxy-D-xylulose-5-phosphate synthase: BN2458_PEG1618.
(2) 1-Deoxy-D-xylulose 5-phosphate <=> 2-C-Methyl-D-erythritol 4-phosphate. 2-C-Methyl-D-erythritol 4-phosphate + NADP+ <=> 1-Deoxy-D-xylulose 5-phosphate + NADPH + H+ (R05688, EC 1.1.1.267). Catalysed by 1-deoxy-D-xylulose-5-phosphate reductoisomerase: BN2458_PEG0580.
(3) 2-C-Methyl-D-erythritol 4-phosphate <=> 4-(Cytidine 5'-diphospho)-2-C-methyl-D-erythritol. 2-C-Methyl-D-erythritol 4-phosphate + CTP <=> 4-(Cytidine 5'-diphospho)-2-C-methyl-D-erythritol + Diphosphate (R05633, EC 2.7.7.60). Catalysed by 2-C-methyl-D-erythritol 4-phosphate cytidylyltransferase / 2-C-methyl-D-erythritol 2,4-cyclodiphosphate synthase: BN2458_PEG0500.
(4) 4-(Cytidine 5'-diphospho)-2-C-methyl-D-erythritol <=> 2-Phospho-4-(cytidine 5'-diphospho)-2-C-methyl-D-erythritol. 4-(Cytidine 5'-diphospho)-2-C-methyl-D-erythritol + ATP <=> 2-Phospho-4-(cytidine 5'-diphospho)-2-C-methyl-D-erythritol + ADP (R05634, EC 2.7.1.148). Catalysed by 4-diphosphocytidyl-2-C-methyl-D-erythritol kinase: BN2458_PEG1309.
(5) 2-Phospho-4-(cytidine 5'-diphospho)-2-C-methyl-D-erythritol <=> 2-C-Methyl-D-erythritol 2,4-cyclodiphosphate. 2-Phospho-4-(cytidine 5'-diphospho)-2-C-methyl-D-erythritol <=> 2-C-Methyl-D-erythritol 2,4-cyclodiphosphate + CMP (R05637, EC 4.6.1.12). Catalysed by 2-C-methyl-D-erythritol 4-phosphate cytidylyltransferase / 2-C-methyl-D-erythritol 2,4-cyclodiphosphate synthase: BN2458_PEG0500.
(6) 2-C-Methyl-D-erythritol 2,4-cyclodiphosphate <=> 1-Hydroxy-2-methyl-2-butenyl 4-diphosphate. 2-C-Methyl-D-erythritol 2,4-cyclodiphosphate + 2 Reduced ferredoxin <=> 1-Hydroxy-2-methyl-2-butenyl 4-diphosphate + H2O + 2 Oxidized ferredoxin (R08689, EC 1.17.7.1). Catalysed by (E)-4-hydroxy-3-methylbut-2-enyl-diphosphate synthase: BN2458_PEG0339. Alternatively: 1-Hydroxy-2-methyl-2-butenyl 4-diphosphate + H2O + Oxidized flavodoxin <=> 2-C-Methyl-D-erythritol 2,4-cyclodiphosphate + Reduced flavodoxin (R10859, EC 1.17.7.3). Catalysed by (E)-4-hydroxy-3-methylbut-2-enyl-diphosphate synthase: BN2458_PEG0339.
(7) 1-Hydroxy-2-methyl-2-butenyl 4-diphosphate <=> Isopentenyl diphosphate. 1-Hydroxy-2-methyl-2-butenyl 4-diphosphate + 2 Reduced ferredoxin + 2 H+ <=> Isopentenyl diphosphate + 2 Oxidized ferredoxin + H2O (R05884, EC 1.17.7.4). Catalysed by 4-hydroxy-3-methylbut-2-en-1-yl diphosphate reductase: BN2458_PEG1229.
(8) Isopentenyl diphosphate <=> Dimethylallyl diphosphate. Reaction R01123. No gene is listed for this step.

Reaction sequence 11 (genes listed for only part of it)
(1) L-Aspartate <=> 4-Phospho-L-aspartate. Reaction R00480 (BN2458_PEG1631), as in step 1 of reaction sequence 6.
(2) 4-Phospho-L-aspartate <=> L-Aspartate 4-semialdehyde. Reaction R02291 (BN2458_PEG0944), as in step 2 of reaction sequence 6.
(3) L-Aspartate 4-semialdehyde <=> (2S,4S)-4-Hydroxy-2,3,4,5-tetrahydrodipicolinate. L-Aspartate 4-semialdehyde + Pyruvate <=> (2S,4S)-4-Hydroxy-2,3,4,5-tetrahydrodipicolinate + H2O (R10147, EC 4.3.3.7). Catalysed by 4-hydroxy-tetrahydrodipicolinate synthase: BN2458_PEG0840.
(4) (2S,4S)-4-Hydroxy-2,3,4,5-tetrahydrodipicolinate <=> 2,3,4,5-Tetrahydrodipicolinate. 2,3,4,5-Tetrahydrodipicolinate + NAD+ + H2O <=> (2S,4S)-4-Hydroxy-2,3,4,5-tetrahydrodipicolinate + NADH + H+ (R04198, EC 1.17.1.8). Catalysed by 4-hydroxy-tetrahydrodipicolinate reductase: BN2458_PEG1534. Alternatively: 2,3,4,5-Tetrahydrodipicolinate + NADP+ + H2O <=> (2S,4S)-4-Hydroxy-2,3,4,5-tetrahydrodipicolinate + NADPH + H+ (R04199, EC 1.17.1.8). Catalysed by 4-hydroxy-tetrahydrodipicolinate reductase: BN2458_PEG1534.
(5) 2,3,4,5-Tetrahydrodipicolinate <=> LL-2,6-Diaminoheptanedioate. Reaction R07613. No gene is listed for this step.
(6) LL-2,6-Diaminoheptanedioate <=> meso-2,6-Diaminoheptanedioate (R02735, EC 5.1.1.7). Catalysed by diaminopimelate epimerase: BN2458_PEG0662.
(7) meso-2,6-Diaminoheptanedioate <=> L-Lysine. meso-2,6-Diaminoheptanedioate <=> L-Lysine + CO2 (R00451, EC 4.1.1.20). Catalysed by diaminopimelate decarboxylase: BN2458_PEG0439.

Reaction sequence 12 (genes listed for only part of it)
(1) Ammonia <=> L-Glutamine. ATP + L-Glutamate + Ammonia <=> ADP + Orthophosphate + L-Glutamine (R00253, EC 6.3.1.2). Catalysed by glutamine synthetase: BN2458_PEG0620.
(2) L-Glutamine <=> Carbamoyl phosphate. 2 ATP + L-Glutamine + HCO3- + H2O <=> 2 ADP + Orthophosphate + L-Glutamate + Carbamoyl phosphate (R00575, EC 6.3.5.5). Catalysed by carbamoyl-phosphate synthase large subunit: BN2458_PEG0649; carbamoyl-phosphate synthase small subunit: BN2458_PEG1907.
(3) Carbamoyl phosphate <=> L-Citrulline. Carbamoyl phosphate + L-Ornithine <=> Orthophosphate + L-Citrulline (R01398, EC 2.1.3.3). Catalysed by ornithine carbamoyltransferase: BN2458_PEG0230.
(4) L-Citrulline <=> N-(L-Arginino)succinate. ATP + L-Citrulline + L-Aspartate <=> AMP + Diphosphate + N-(L-Arginino)succinate (R01954, EC 6.3.4.5). Catalysed by argininosuccinate synthase: BN2458_PEG2034.
(5) N-(L-Arginino)succinate <=> L-Arginine. N-(L-Arginino)succinate <=> Fumarate + L-Arginine (R01086, EC 4.3.2.1). Catalysed by argininosuccinate lyase: BN2458_PEG1096.
(6) L-Arginine <=> CO2 + Ammonia. Reaction R13308. No gene is listed for this step.

Reaction sequence 13 (genes listed for only part of it)
(1) Acetyl-CoA + Oxaloacetate <=> Citrate. Citrate + CoA <=> Acetyl-CoA + H2O + Oxaloacetate (R00351, EC 2.3.3.1, 2.3.3.5). Catalysed by citrate synthase: BN2458_PEG1656; 2-methylcitrate synthase: BN2458_PEG0643.
(2) Citrate <=> cis-Aconitate. Citrate <=> cis-Aconitate + H2O (R01325, EC 4.2.1.3). Catalysed by aconitate hydratase 2 / 2-methylisocitrate dehydratase: BN2458_PEG0876.
(3) cis-Aconitate <=> Isocitrate. Isocitrate <=> cis-Aconitate + H2O (R01900, EC 4.2.1.3). Catalysed by aconitate hydratase 2 / 2-methylisocitrate dehydratase: BN2458_PEG0876.
(4) Isocitrate <=> Glyoxylate. Reaction R00479. No gene is listed for this step.
(5) Acetyl-CoA + Glyoxylate => (S)-Malate. Reaction R00472 or R00473 then R10612. No gene is listed for this step.
(6) (S)-Malate <=> Oxaloacetate. (S)-Malate + NAD+ <=> Oxaloacetate + NADH + H+ (R00342, EC 1.1.1.37). Catalysed by malate dehydrogenase: BN2458_PEG0489.

Reaction sequence 14 (genes listed for only part of it)
(1) L-Valine <=> 3-Methyl-2-oxobutanoic acid. Reaction R01214 (BN2458_PEG1494), as in step 5 of reaction sequence 1.
(2) 3-Methyl-2-oxobutanoic acid <=> 2-Dehydropantoate. 5,10-Methylenetetrahydrofolate + 3-Methyl-2-oxobutanoic acid + H2O <=> Tetrahydrofolate + 2-Dehydropantoate (R01226, EC 2.1.2.11). Catalysed by 3-methyl-2-oxobutanoate hydroxymethyltransferase: BN2458_PEG0475.
(3) 2-Dehydropantoate <=> (R)-Pantoate. Reaction R02472. No gene is listed for this step.
(4) New starting compound: L-Aspartate <=> beta-Alanine. L-Aspartate <=> beta-Alanine + CO2 (R00489, EC 4.1.1.11). Catalysed by aspartate 1-decarboxylase: BN2458_PEG0864.
(5) (R)-Pantoate + beta-Alanine <=> Pantothenate. ATP + (R)-Pantoate + beta-Alanine <=> AMP + Diphosphate + Pantothenate (R02473, EC 6.3.2.1). Catalysed by pantoate--beta-alanine ligase: BN2458_PEG1240.

Reaction sequence 15
(1) Dimethylallyl diphosphate + Isopentenyl diphosphate <=> Geranyl diphosphate. Dimethylallyl diphosphate + Isopentenyl diphosphate <=> Diphosphate + Geranyl diphosphate (R01658, EC 2.5.1.1). Catalysed by geranylgeranyl diphosphate synthase, type II: BN2458_PEG0861.
(2) Geranyl diphosphate + Isopentenyl diphosphate <=> trans,trans-Farnesyl diphosphate. Geranyl diphosphate + Isopentenyl diphosphate <=> Diphosphate + trans,trans-Farnesyl diphosphate (R02003, EC 2.5.1.10). Catalysed by geranylgeranyl diphosphate synthase, type II: BN2458_PEG0861.
(3) trans,trans-Farnesyl diphosphate + Isopentenyl diphosphate <=> Geranylgeranyl diphosphate. trans,trans-Farnesyl diphosphate + Isopentenyl diphosphate <=> Diphosphate + Geranylgeranyl diphosphate (R02061, EC 2.5.1.29). Catalysed by geranylgeranyl diphosphate synthase, type II: BN2458_PEG0861.

Further reactions
trans-Anhydromevalonate 5-phosphate <=> Isopentenyl phosphate. trans-Anhydromevalonate 5-phosphate <=> Isopentenyl phosphate + CO2 (R12895, EC 4.1.1.126). Catalysed by flavin prenyltransferase: BN2458_PEG1108.
2-Phosphoglycolate <=> Glycolate. 2-Phosphoglycolate + H2O <=> Glycolate + Orthophosphate (R01334, EC 3.1.3.18). Catalysed by phosphoglycolate phosphatase: BN2458_PEG1456, BN2458_PEG1774.
Glycolate + Oxygen <=> Glyoxylate + Hydrogen peroxide (R00475, EC 1.1.3.15). Catalysed by glycolate dehydrogenase FAD-linked subunit: BN2458_PEG1671; glycolate dehydrogenase iron-sulfur subunit: BN2458_PEG0227.
Hydrogen peroxide <=> Oxygen. 2 Hydrogen peroxide <=> Oxygen + 2 H2O (R00009, EC 1.11.1.6). Catalysed by catalase: BN2458_PEG1249.
Glycine <=> L-Serine. 5,10-Methylenetetrahydrofolate + Glycine + H2O <=> Tetrahydrofolate + L-Serine (R00945, EC 2.1.2.1). Catalysed by glycine hydroxymethyltransferase: BN2458_PEG1279.
Demethylmenaquinol <=> Menaquinol. Demethylmenaquinol + S-Adenosyl-L-methionine <=> Menaquinol + S-Adenosyl-L-homocysteine (R09736, EC 2.1.1.163). Catalysed by demethylmenaquinone methyltransferase / 2-methoxy-6-polyprenyl-1,4-benzoquinol methylase: BN2458_PEG1095.
4-Hydroxybenzoate + all-trans-Polyprenyl diphosphate <=> 4-Hydroxy-3-polyprenylbenzoate. all-trans-Polyprenyl diphosphate + 4-Hydroxybenzoate <=> 4-Hydroxy-3-polyprenylbenzoate + Diphosphate (R05000, EC 2.5.1.39). Catalysed by 4-hydroxybenzoate polyprenyltransferase: BN2458_PEG1275.
4-Hydroxy-3-polyprenylbenzoate <=> 2-Polyprenylphenol. 2-Polyprenylphenol + CO2 <=> 4-Hydroxy-3-polyprenylbenzoate (R04985, EC 4.1.1.98). Catalysed by 4-hydroxy-3-polyprenylbenzoate decarboxylase: BN2458_PEG1570; flavin prenyltransferase: BN2458_PEG1108.
2-Methoxy-6-all-trans-polyprenyl-1,4-benzoquinol <=> 5-Methoxy-2-methyl-3-(all-trans-polyprenyl)benzene-1,4-diol. S-Adenosyl-L-methionine + 2-Methoxy-6-all-trans-polyprenyl-1,4-benzoquinol <=> S-Adenosyl-L-homocysteine + 5-Methoxy-2-methyl-3-(all-trans-polyprenyl)benzene-1,4-diol (R09737, EC 2.1.1.201). Catalysed by demethylmenaquinone methyltransferase / 2-methoxy-6-polyprenyl-1,4-benzoquinol methylase: BN2458_PEG1095.
D-Mannose 6-phosphate <=> D-Mannose 1-phosphate (R01818, EC 5.4.2.8). Catalysed by phosphomannomutase / phosphoglucomutase: BN2458_PEG1623.
D-Mannose 1-phosphate <=> GDP-mannose. GTP + D-Mannose 1-phosphate <=> Diphosphate + GDP-mannose (R00885, EC 2.7.7.13). Catalysed by mannose-1-phosphate guanylyltransferase: BN2458_PEG1830.
Anthraniloyl-CoA <=> 2-Methylquinolin-4-ol. Anthraniloyl-CoA + 2 Malonyl-CoA <=> 2-Methylquinolin-4-ol + 3 CO2 + 3 CoA (R12049, EC 2.3.1.-). Catalysed by acyl carrier protein: BN2458_PEG0458.

The pathway described above: Biosynthesis of secondary metabolites - Helicobacter typhlonius
KEGG pathway hty01110
Class: Pathway map
